One subsystem of AGORA2 Escherichia coli EC4203, a genome-scale metabolic model of Escherichia coli EC4203, version 2.01: 34 reactions and 65 genes.

reaction | equation | compartment | EC | gene rule | PMID
S-(2-Hydroxyacyl)glutathione hydrolase | Water + S-(2-Hydroxyacyl)glutathione <=> 2-Hydroxy carboxylate + Reduced glutathione | cytosol | - | WP_000286494.1 | -
Lactoylglutathione Lyase | Reduced glutathione + methylglyoxal => (R)-S-lactoylglutathionate(1-) | cytosol | 4.4.1.5 | WP_001237796.1 or ECEC4203_RS15270 | -
Hydroxyacylglutathione Hydrolase | Water + (R)-S-lactoylglutathionate(1-) => Reduced glutathione + proton + D-lactate | cytosol | 3.1.2.6 | (WP_001052715.1 or ECEC4203_RS24545) or WP_000286494.1 | -
D-Lactate dehydrogenase irreversible | 2 Ferricytochrome c + D-lactate => 2 Ferrocytochrome C + 2 proton + Pyruvate | cytosol | 1.1.2.4, 1.1.2.5 | WP_000097342.1 or ECEC4203_RS12065 or ECEC4203_RS16730 | -
2-aceto-2-hydroxybutanoate synthase | 2-Oxobutanoate + proton + Pyruvate => (S)-2-Aceto-2-hydroxybutanoate + Carbon dioxide | cytosol | 2.2.1.6 | WP_000751612.1 or WP_000168421.1 | -
4-hydroxy-2-oxohexanoate pyruvate-lyase (propanal-forming) | Propanal + Pyruvate <=> 4-Hydroxy-2-oxohexanoate | cytosol | - | WP_001013525.1 or ECEC4203_RS23690 | -
D-Lactate Dehydrogenase | D-lactate + Nicotinamide adenine dinucleotide <=> proton + Nicotinamide adenine dinucleotide - reduced + Pyruvate | cytosol | 1.1.1.28 | (WP_000097342.1 or ECEC4203_RS12065 or ECEC4203_RS16730) or (WP_000097342.1 or ECEC4203_RS16730 or ECEC4203_RS12065) | -
pyruvate formate lyase | Coenzyme A + Pyruvate => Acetyl-CoA + Formate | cytosol | 2.3.1.54 | (ECEC4203_RS02750 or ECEC4203_RS07055) or (ECEC4203_RS02745 or ECEC4203_RS21225 or ECEC4203_RS20815) | -
acetaldehyde dehydrogenase (acetylating) | Acetaldehyde + Coenzyme A + Nicotinamide adenine dinucleotide <=> Acetyl-CoA + proton + Nicotinamide adenine dinucleotide - reduced | cytosol | 1.2.1.10 | WP_000044300.1 or ECEC4203_RS17855 or ECEC4203_RS10250 | -
Acetyl-CoA:carbon-dioxide ligase (ADP-forming) | Acetyl-CoA + Carboxybiotin-carboxyl-carrier protein => Holocarboxylase (biotin covalent bound to Lys residue of apoC) + Malonyl-CoA | cytosol | 6.4.1.2 | ECEC4203_RS11170 and ECEC4203_RS24680 | -
Pyruvate-flavodoxin oxidoreductase (EC 1.2.7.-) | Acetyl-CoA + Carbon dioxide + Reduced ferredoxin <=> Coenzyme A + Oxidized ferredoxin + proton + Pyruvate | cytosol | 1.2.7.1 | ECEC4203_RS16740 | -
pyruvate oxidase | Water + Pyruvate + Ubiquinone-8 => Acetate + Carbon dioxide + Ubiquinol-8 | cytosol | 1.2.2.2 | ECEC4203_RS20960 | -
acetate kinase | Acetate + ATP <=> Acetyl phosphate + ADP | cytosol | 2.7.2.1 | (ECEC4203_RS07050 or WP_000095707.1 or ECEC4203_RS11270) or (WP_001301837.1 or ECEC4203_RS07050) | -
acylphosphatase (2) | Acetyl phosphate + Water => Acetate + proton + hydrogenphosphate | cytosol | 3.6.1.7 | ECEC4203_RS20495 | -
Pyrophosphate:acetate phosphotransferase | Acetate + Diphosphate => Acetyl phosphate + hydrogenphosphate | cytosol | - | ECEC4203_RS22845 or WP_000855395.1 or WP_000038002.1 or ECEC4203_RS23860 or WP_000661633.1 | -
phosphotransacetylase | Acetyl-CoA + hydrogenphosphate <=> Acetyl phosphate + Coenzyme A | cytosol | 2.3.1.8 | WP_000582946.1 or WP_000086716.1 or ECEC4203_RS11265 | -
pyruvate oxidase | proton + O2 + hydrogenphosphate + Pyruvate => Acetyl phosphate + Carbon dioxide + Hydrogen peroxide | cytosol | 1.2.3.3 | WP_000815358.1 | -
Formate-hydrogen lyase | Formate + proton => Carbon dioxide + Hydrogen | cytosol | 1.2.1.2, 1.12.1.2 | - | -
D-lactate dehydrogenase | D-lactate + Ubiquinone-8 => Pyruvate + Ubiquinol-8 | cytosol | 1.1.2.4 | WP_000097342.1 or ECEC4203_RS16730 or ECEC4203_RS12065 | -
aldehyde dehydrogenase (aminoacetaldehyde, nad[c]) | Aminoacetaldehyde + Water + Nicotinamide adenine dinucleotide <=> Glycine + 2 proton + Nicotinamide adenine dinucleotide - reduced | cytosol | 1.2.1.3 | WP_001301920.1 or WP_001075666.1 or WP_000115947.1 or WP_000048659.1 or WP_000153502.1 | -
(R)-Acetoin racemase | (R)-Acetoin <=> (S)-Acetoin | cytosol | - | ECEC4203_RS05875 or WP_000816280.1 | -
2-Oxogluterate synthase | Carbon dioxide + Nicotinamide adenine dinucleotide - reduced + Succinyl-CoA => 2-Oxoglutarate + Coenzyme A + Nicotinamide adenine dinucleotide | cytosol | 1.2.4.2, 1.8.1.4, 2.3.1.61 | ECEC4203_RS21990 or ECEC4203_RS21985 | -
alcohol dehydrogenase (glycerol) | D-Glyceraldehyde + proton + Nicotinamide adenine dinucleotide - reduced <=> Glycerol + Nicotinamide adenine dinucleotide | cytosol | 1.1.1.1 | (ECEC4203_RS23825 or ECEC4203_RS16340 or ECEC4203_RS04695 or ECEC4203_RS17855 or ECEC4203_RS01150) or WP_001186359.1 | -
Alcohol Dehydrogenase (L-Lactaldehyde) | (S)-lactaldehyde + Nicotinamide adenine dinucleotide => proton + methylglyoxal + Nicotinamide adenine dinucleotide - reduced | cytosol | 1.1.1.21, 1.1.1.6 | WP_001186359.1 | -
Lactaldehyde Dehydrogenase | Water + (S)-lactaldehyde + Nicotinamide adenine dinucleotide => 2 proton + L-lactate + Nicotinamide adenine dinucleotide - reduced | cytosol | 1.2.1.22 | ECEC4203_RS04705 or ECEC4203_RS16640 | -
S lactate acetaldehyde lyase formate forming | L-lactate => Acetaldehyde + Formate | cytosol | - | ECEC4203_RS00645 | -
L-Lactate dehydrogenase, irreversible | 2 Ferricytochrome c + L-lactate => 2 Ferrocytochrome C + 2 proton + Pyruvate | cytosol | - | ECEC4203_RS04620 | -
L-Lactate dehydrogenase (ubiquinone) | L-lactate + Ubiquinone-8 => Pyruvate + Ubiquinol-8 | cytosol | 1.1.2.3 | ECEC4203_RS04620 | -
L-Lactate dehydrogenase (menaquinone) | L-lactate + Menaquinone 8 => Menaquinol 8 + Pyruvate | cytosol | 1.1.2.3 | ECEC4203_RS04620 | -
Lactaldehyde reductase (glycolaldehyde) | glycolaldehyde + proton + Nicotinamide adenine dinucleotide - reduced <=> 1,2-Ethanediol + Nicotinamide adenine dinucleotide | cytosol | - | WP_000013588.1 or ECEC4203_RS08660 | -
Malic Enzyme (NADP) | L-malate + Nicotinamide adenine dinucleotide phosphate => Carbon dioxide + Nicotinamide adenine dinucleotide phosphate - reduced + Pyruvate | cytosol | 1.1.1.40 | ECEC4203_RS10210 | -
Methylglyoxal Synthase | Dihydroxyacetone phosphate => methylglyoxal + hydrogenphosphate | cytosol | 4.2.3.3 | ECEC4203_RS20525 or WP_000424181.1 | -
phosphoenolpyruvate carboxylase | Carbon dioxide + Water + Phosphoenolpyruvate => proton + Oxaloacetate + hydrogenphosphate | cytosol | 4.1.1.31 | ECEC4203_RS02725 or WP_001005582.1 | -
Pyrophosphate:oxaloacetate carboxy-lyase (transphosphorylating) | Oxaloacetate + Diphosphate => Carbon dioxide + Phosphoenolpyruvate + hydrogenphosphate | cytosol | - | WP_000122080.1 or ECEC4203_RS08025 | -

Subsystem: Pyruvate metabolism